One subsystem of AGORA2 Bacillus cereus HD73, a genome-scale metabolic model of Bacillus cereus HD73, version 2.01: 4 reactions and 7 genes.

- Adenine + 5-Phospho-alpha-D-ribose 1-diphosphate → AMP + Diphosphate in the cytosol. Adenine Phosphoribosyltransferase (EC 2.4.2.7, 2.4.2.8), encoded by IG1_RS02500 or WP_000346215.1.
- Guanine + 5-Phospho-alpha-D-ribose 1-diphosphate → GMP + Diphosphate in the cytosol. Guanine Phosphoribosyltransferase (EC 2.4.2.22, 2.4.2.7, 2.4.2.8), encoded by IG1_RS00420 or IG1_RS21040.
- Hypoxanthine + 5-Phospho-alpha-D-ribose 1-diphosphate → IMP + Diphosphate in the cytosol. Hypoxanthine Phosphoribosyltransferase (Hypoxanthine) (EC 2.4.2.8), encoded by IG1_RS21040 or IG1_RS00420.
- 5-Phospho-alpha-D-ribose 1-diphosphate + uracil → Diphosphate + UMP in the cytosol. uracil phosphoribosyltransferase (EC 2.4.2.9), encoded by (WP_000517539.1 or IG1_RS05210 or IG1_RS22205) and IG1_RS05210.

Subsystem: Nucleotide salvage pathway